A KEGG organism pathway
Organism: Methanobacterium sp. MB1 (Prokaryotes > Archaea > Methanobacteriota > Methanobacterium)
Genes are placed on KEGG's reference pathway by orthology. The organism may not use every step.

Reactions:
3-Phospho-D-glycerate => 3-Phospho-D-glyceroyl phosphate. ATP + 3-Phospho-D-glycerate <=> ADP + 3-Phospho-D-glyceroyl phosphate (R01512, EC 2.7.2.3). Catalysed by phosphoglycerate kinase: pgk (MBMB1_0224).
3-Phospho-D-glyceroyl phosphate => D-Glyceraldehyde 3-phosphate. D-Glyceraldehyde 3-phosphate + Orthophosphate + NAD+ <=> 3-Phospho-D-glyceroyl phosphate + NADH + H+ (R01061, EC 1.2.1.59). Catalysed by glyceraldehyde-3-phosphate dehydrogenase (NAD(P)+) (phosphorylating): gap (MBMB1_0326).
3-Phospho-D-glyceroyl phosphate => D-Glyceraldehyde 3-phosphate. D-Glyceraldehyde 3-phosphate + Orthophosphate + NADP+ <=> 3-Phospho-D-glyceroyl phosphate + NADPH + H+ (R01063, EC 1.2.1.59). Catalysed by glyceraldehyde-3-phosphate dehydrogenase (NAD(P)+) (phosphorylating): gap.
D-Glyceraldehyde 3-phosphate <=> Glycerone phosphate (R01015, EC 5.3.1.1). Catalysed by triosephosphate isomerase (TIM): tpiA (MBMB1_0223).
D-Ribose 5-phosphate <=> D-Ribulose 5-phosphate (R01056, EC 5.3.1.6). Catalysed by ribose 5-phosphate isomerase A: rpiA (MBMB1_0894).
Oxaloacetate => (S)-Malate. (S)-Malate + NAD+ <=> Oxaloacetate + NADH + H+ (R00342, EC 1.1.1.37). Catalysed by malate dehydrogenase: mdh (MBMB1_1406).

This pathway is Carbon fixation in photosynthetic organisms - Methanobacterium sp. MB1.
KEGG pathway meth00710
Class: Metabolism > Energy metabolism
